One subsystem of AGORA2 Clostridium acetobutylicum DSM 1731, a genome-scale metabolic model of Clostridium acetobutylicum DSM 1731, version 2.01: 183 reactions and 24 genes (part 2 of 2).

94. anteisoheptadecanoyl-phosphatidic acid phosphatase, EC 3.1.3.4
   H2O + 1,2-dianteisoheptadecanoyl-sn-glycerol 3-phosphate (14-methyl-hexadecanoyl, anteiso-C17) -> 1,2-Dianteisoheptadecanoyl-sn-glycerol + phosphate  (cytosol)

95. anteisoheptadecanoyl-UDP-glucosyltransferase (monoglucosyl)
   1,2-Dianteisoheptadecanoyl-sn-glycerol + UDPglucose <-> H+ + Monoglucosyl-1,2 dianteisoheptadecanoylglycerol + UDP  (cytosol)

96. anteisoheptadecanoyl-UDP-glucosyltransferase (diglucosyl)
   Monoglucosyl-1,2 dianteisoheptadecanoylglycerol + UDPglucose <-> Diglucosyl-1,2 dianteisoheptadecanoylglycerol + H+ + UDP  (cytosol)

97. anteisoheptadecanoyl-Diacylglycerol kinase, EC 2.7.1.107
   1,2-Dianteisoheptadecanoyl-sn-glycerol + ATP -> ADP + H+ + 1,2-dianteisoheptadecanoyl-sn-glycerol 3-phosphate (14-methyl-hexadecanoyl, anteiso-C17)  (cytosol)
   Genes: SMB_RS06730

98. isotetradecanoyl-glycerol-3-phosphate O-acyltransferase, EC 2.3.1.15
   Glycerol 3-phosphate + H+ + fa1coa,Iso-C14:0 CoA Isotetradecanoyl-CoA -> 1-isotetradecanoyl-sn-glycerol 3-phosphate (12-methyl-tridecanoyl, iso-C14) + CoA  (cytosol)
   Genes: plsX and plsY

99. isotetradecanoyl-1-acylglycerol-3-phosphate O-acyltransferase, EC 2.3.1.51
   1-isotetradecanoyl-sn-glycerol 3-phosphate (12-methyl-tridecanoyl, iso-C14) + fa1coa,Iso-C14:0 CoA Isotetradecanoyl-CoA -> CoA + H+ + 1,2-diisotetradecanoyl-sn-glycerol 3-phosphate (12-methyl-tridecanoyl, iso-C14)  (cytosol)
   Genes: SMB_RS05085 or SMB_RS03670

100. isotetradecanoyl-phosphatidate cytidylyltransferase, EC 2.7.7.41
   CTP + H+ + 1,2-diisotetradecanoyl-sn-glycerol 3-phosphate (12-methyl-tridecanoyl, iso-C14) -> CDP-1,2-diisotetradecanoylglycerol (12-methyl-tridecanoyl, iso-C14) + Diphosphate  (cytosol)
   Genes: SMB_RS09215

101. isotetradecanoyl-CDPdiacylglycerolsn-glycerol-3-phosphate 3-phosphatidyltransferase, EC 2.7.8.5
   CDP-1,2-diisotetradecanoylglycerol (12-methyl-tridecanoyl, iso-C14) + Glycerol 3-phosphate -> CMP + H+ + Phosphatidylglycerophosphate (12-methyltridecanoyl, iso-C14)  (cytosol)
   Genes: pgsA or pgsA

102. isotetradecanoyl-Phosphatidylglycerophosphate phosphohydrolase, EC 3.1.3.27
   H2O + Phosphatidylglycerophosphate (12-methyltridecanoyl, iso-C14) -> Phosphatidylglycerol (12-methyltridecanoyl, iso-C14) + phosphate  (cytosol)
   Genes: SMB_RS12460

103. isotetradecanoyl-CDPdiacylglycerol-serine O-phosphatidyltransferase, EC 2.7.8.8
   CDP-1,2-diisotetradecanoylglycerol (12-methyl-tridecanoyl, iso-C14) + L-serine -> CMP + H+ + Phosphatidylserine (12-methyl-tridecanoyl, iso-C14)  (cytosol)
   Genes: SMB_RS04225 or pssA

104. isotetradecanoyl-phosphatidylserine decarboxylase, EC 4.1.1.65
   H+ + Phosphatidylserine (12-methyl-tridecanoyl, iso-C14) -> CO2 + Phosphatidylethanolamine (12-methyl-tridecanoyl, iso-C14)  (cytosol)
   Genes: SMB_RS00195 or SMB_RS04230

105. isopentadecanoyl-glycerol-3-phosphate O-acyltransferase, EC 2.3.1.15
   Glycerol 3-phosphate + H+ + fa3coa,Iso-C15:0 CoA Isopentadecanoyl-CoA -> 1-isopentadecanoyl-sn-glycerol 3-phosphate (13-methyl-tetradecanoyl, iso-C15) + CoA  (cytosol)
   Genes: plsY and plsX

106. isopentadecanoyl-1-acylglycerol-3-phosphate O-acyltransferase, EC 2.3.1.51
   1-isopentadecanoyl-sn-glycerol 3-phosphate (13-methyl-tetradecanoyl, iso-C15) + fa3coa,Iso-C15:0 CoA Isopentadecanoyl-CoA -> CoA + H+ + 1,2-diisopentadecanoyl-sn-glycerol 3-phosphate (13-methyl-tetradecanoyl, iso-C15)  (cytosol)
   Genes: SMB_RS03670 or SMB_RS05085

107. isopentadecanoyl-phosphatidate cytidylyltransferase, EC 2.7.7.41
   CTP + H+ + 1,2-diisopentadecanoyl-sn-glycerol 3-phosphate (13-methyl-tetradecanoyl, iso-C15) -> CDP-1,2-diisopentadecanoylglycerol (13-methyl-tetradecanoyl, iso-C15) + Diphosphate  (cytosol)
   Genes: SMB_RS09215

108. isopentadecanoyl-CDPdiacylglycerolsn-glycerol-3-phosphate 3-phosphatidyltransferase, EC 2.7.8.5
   CDP-1,2-diisopentadecanoylglycerol (13-methyl-tetradecanoyl, iso-C15) + Glycerol 3-phosphate -> CMP + H+ + Phosphatidylglycerophosphate (13-methyltetradecanoyl, iso-C15)  (cytosol)
   Genes: pgsA or pgsA

109. isopentadecanoyl-Phosphatidylglycerophosphate phosphohydrolase, EC 3.1.3.27
   H2O + Phosphatidylglycerophosphate (13-methyltetradecanoyl, iso-C15) -> Phosphatidylglycerol (13-methyltetradecanoyl, iso-C15) + phosphate  (cytosol)
   Genes: SMB_RS12460

110. isopentadecanoyl-CDPdiacylglycerol-serine O-phosphatidyltransferase, EC 2.7.8.8
   CDP-1,2-diisopentadecanoylglycerol (13-methyl-tetradecanoyl, iso-C15) + L-serine -> CMP + H+ + Phosphatidylserine (13-methyl-tetradecanoyl, iso-C15)  (cytosol)
   Genes: SMB_RS04225 or pssA

111. isopentadecanoyl-phosphatidylserine decarboxylase, EC 4.1.1.65
   H+ + Phosphatidylserine (13-methyl-tetradecanoyl, iso-C15) -> CO2 + Phosphatidylethanolamine (13-methyl-tetradecanoyl, iso-C15)  (cytosol)
   Genes: SMB_RS04230 or SMB_RS00195

112. isohexadecanoyl-glycerol-3-phosphate O-acyltransferase, EC 2.3.1.15
   Glycerol 3-phosphate + H+ + fa6coa,Iso-C16:0 CoA Isohexadecanoyl-CoA -> 1-isohexadecanoyl-sn-glycerol 3-phosphate (14-methyl-pentadecanoyl, iso-C16) + CoA  (cytosol)
   Genes: plsY and plsX

113. isohexadecanoyl-1-acylglycerol-3-phosphate O-acyltransferase, EC 2.3.1.51
   1-isohexadecanoyl-sn-glycerol 3-phosphate (14-methyl-pentadecanoyl, iso-C16) + fa6coa,Iso-C16:0 CoA Isohexadecanoyl-CoA -> CoA + H+ + 1,2-diisohexadecanoyl-sn-glycerol 3-phosphate (14-methyl-pentadecanoyl, iso-C16)  (cytosol)
   Genes: SMB_RS05085 or SMB_RS03670

114. isohexadecanoyl-phosphatidate cytidylyltransferase, EC 2.7.7.41
   CTP + H+ + 1,2-diisohexadecanoyl-sn-glycerol 3-phosphate (14-methyl-pentadecanoyl, iso-C16) -> CDP-1,2-diisohexadecanoylglycerol (14-methyl-pentadecanoyl, iso-C16) + Diphosphate  (cytosol)
   Genes: SMB_RS09215

115. isohexadecanoyl-CDPdiacylglycerolsn-glycerol-3-phosphate 3-phosphatidyltransferase, EC 2.7.8.5
   CDP-1,2-diisohexadecanoylglycerol (14-methyl-pentadecanoyl, iso-C16) + Glycerol 3-phosphate -> CMP + H+ + Phosphatidylglycerophosphate (14-methylpentadecanoyl, iso-C16)  (cytosol)
   Genes: pgsA or pgsA

116. isohexadecanoyl-Phosphatidylglycerophosphate phosphohydrolase, EC 3.1.3.27
   H2O + Phosphatidylglycerophosphate (14-methylpentadecanoyl, iso-C16) -> Phosphatidylglycerol (14-methylpentadecanoyl, iso-C16) + phosphate  (cytosol)
   Genes: SMB_RS12460

117. isohexadecanoyl-CDPdiacylglycerol-serine O-phosphatidyltransferase, EC 2.7.8.8
   CDP-1,2-diisohexadecanoylglycerol (14-methyl-pentadecanoyl, iso-C16) + L-serine -> CMP + H+ + Phosphatidylserine (14-methyl-pentadecanoyl, iso-C16)  (cytosol)
   Genes: SMB_RS04225 or pssA

118. isohexadecanoyl-phosphatidylserine decarboxylase, EC 4.1.1.65
   H+ + Phosphatidylserine (14-methyl-pentadecanoyl, iso-C16) -> CO2 + Phosphatidylethanolamine (14-methyl-pentadecanoyl, iso-C16)  (cytosol)
   Genes: SMB_RS00195 or SMB_RS04230

119. isoheptadecanoyl-glycerol-3-phosphate O-acyltransferase, EC 2.3.1.15
   Glycerol 3-phosphate + fa11coa, Iso-C17:0 CoA Isoheptadecanoyl-CoA -> 1-isoheptadecanoyl-sn-glycerol 3-phosphate (15-methyl-hexadecanoyl, iso-C17) + CoA  (cytosol)
   Genes: plsX and plsY

120. isoheptadecanoyl-1-acylglycerol-3-phosphate O-acyltransferase, EC 2.3.1.51
   1-isoheptadecanoyl-sn-glycerol 3-phosphate (15-methyl-hexadecanoyl, iso-C17) + fa11coa, Iso-C17:0 CoA Isoheptadecanoyl-CoA -> CoA + 1,2-diisoheptadecanoyl-sn-glycerol 3-phosphate (15-methyl-hexadecanoyl, iso-C17)  (cytosol)
   Genes: SMB_RS05085 or SMB_RS03670

121. isoheptadecanoyl-phosphatidate cytidylyltransferase, EC 2.7.7.41
   CTP + H+ + 1,2-diisoheptadecanoyl-sn-glycerol 3-phosphate (15-methyl-hexadecanoyl, iso-C17) -> CDP-1,2-diisoheptadecanoylglycerol (15-methyl-hexadecanoyl, iso-C17) + Diphosphate  (cytosol)
   Genes: SMB_RS09215

122. isoheptadecanoyl-CDPdiacylglycerolsn-glycerol-3-phosphate 3-phosphatidyltransferase, EC 2.7.8.5
   CDP-1,2-diisoheptadecanoylglycerol (15-methyl-hexadecanoyl, iso-C17) + Glycerol 3-phosphate -> CMP + H+ + Phosphatidylglycerophosphate (15-methyl-hexadecanoyl, iso-C17)  (cytosol)
   Genes: pgsA or pgsA

123. isoheptadecanoyl-Phosphatidylglycerophosphate phosphohydrolase, EC 3.1.3.27
   H2O + Phosphatidylglycerophosphate (15-methyl-hexadecanoyl, iso-C17) -> Phosphatidylglycerol (15-methyl-hexadecanoyl, iso-C17) + phosphate  (cytosol)
   Genes: SMB_RS12460

124. isoheptadecanoyl-CDPdiacylglycerol-serine O-phosphatidyltransferase, EC 2.7.8.8
   CDP-1,2-diisoheptadecanoylglycerol (15-methyl-hexadecanoyl, iso-C17) + L-serine -> CMP + H+ + Phosphatidylserine (15-methyl-hexadecanoyl, iso-C17)  (cytosol)
   Genes: SMB_RS04225 or pssA

125. isoheptadecanoyl-phosphatidylserine decarboxylase, EC 4.1.1.65
   H+ + Phosphatidylserine (15-methyl-hexadecanoyl, iso-C17) -> CO2 + Phosphatidylethanolamine (15-methyl-hexadecanoyl, iso-C17)  (cytosol)
   Genes: SMB_RS00195 or SMB_RS04230

126. isoheptadecanoyl-phosphatidic acid phosphatase, EC 3.1.3.4
   H2O + 1,2-diisoheptadecanoyl-sn-glycerol 3-phosphate (15-methyl-hexadecanoyl, iso-C17) -> 1,2-Diisoheptadecanoyl-sn-glycerol + phosphate  (cytosol)

127. isoheptadecanoyl-Diacylglycerol kinase, EC 2.7.1.107
   1,2-Diisoheptadecanoyl-sn-glycerol + ATP -> ADP + H+ + 1,2-diisoheptadecanoyl-sn-glycerol 3-phosphate (15-methyl-hexadecanoyl, iso-C17)  (cytosol)
   Genes: SMB_RS06730

128. glycerol-3-phosphate cytidylyltransferase, EC 2.7.7.39
   CTP + Glycerol 3-phosphate + H+ -> CDPglycerol + Diphosphate  (cytosol)

129. Glycerol-3-Phosphate Dehydrogenase (NAD), EC 1.1.1.94
   Glycerol 3-phosphate + NAD+ <-> Dihydroxyacetone phosphate + H+ + NADH  (cytosol)
   Genes: SMB_RS08820

130. glycerol-3-phosphate dehydrogenase (NADP), EC 1.1.1.94
   Glycerol 3-phosphate + NADP+ -> Dihydroxyacetone phosphate + H+ + NADPH  (cytosol)
   Genes: SMB_RS08820

131. Phosphatidylserine syntase (n-C14:0), EC 2.7.8.8
   CDP-1,2-ditetradecanoylglycerol + L-serine -> CMP + H+ + phosphatidylserine (ditetradecanoyl, n-C14:0)  (cytosol)
   Genes: SMB_RS04225 or pssA

132. Phosphatidylserine decarboxylase (n-C14:0), EC 4.1.1.65
   H+ + phosphatidylserine (ditetradecanoyl, n-C14:0) -> CO2 + phosphatidylethanolamine (ditetradecanoyl, n-C14:0)  (cytosol)
   Genes: SMB_RS04230 or SMB_RS00195

133. apolipoprotein N acyl transferase, EC 2.3.1.-
   Acetyl-CoA + H2O + 2,3,4,5-Tetrahydrodipicolinate <-> N Acetyl L 2 amino 6 oxopimelate + CoA  (cytosol)
   Genes: 991791.3.2415.peg

134. 6-carboxyhexanoate-CoA ligase, EC 6.2.1.14
   ATP + CoA + Pimelate -> AMP + Pimeloyl-CoA + Diphosphate  (cytosol)

135. diacylglycerol kinase (n-C12:0), EC 2.7.1.107
   1,2-Diacyl-sn-glycerol (didodecanoyl, n-C12:0) + ATP -> ADP + H+ + 1,2-didodecanoyl-sn-glycerol 3-phosphate  (cytosol)
   Genes: SMB_RS06730

136. diacylglycerol kinase (n-C14:0), EC 2.7.1.107
   1,2-Diacyl-sn-glycerol (ditetradecanoyl, n-C14:0) + ATP -> ADP + H+ + 1,2-ditetradecanoyl-sn-glycerol 3-phosphate  (cytosol)
   Genes: SMB_RS06730

137. diacylglycerol kinase (n-C14:1), EC 2.7.1.107
   1,2-Diacyl-sn-glycerol (ditetradec-7-enoyl, n-C14:1) + ATP -> ADP + H+ + 1,2-ditetradec-7-enoyl-sn-glycerol 3-phosphate  (cytosol)
   Genes: SMB_RS06730

138. diacylglycerol kinase (n-C16:0), EC 2.7.1.107
   1,2-Diacyl-sn-glycerol (dihexadecanoyl, n-C16:0) + ATP -> ADP + H+ + 1,2-dihexadecanoyl-sn-glycerol 3-phosphate  (cytosol)
   Genes: SMB_RS06730

139. diacylglycerol kinase (n-C16:1), EC 2.7.1.107
   1,2-Diacyl-sn-glycerol (dihexadec-9-enoyl, n-C16:1) + ATP -> ADP + H+ + 1,2-dihexadec-9-enoyl-sn-glycerol 3-phosphate  (cytosol)
   Genes: SMB_RS06730

140. diacylglycerol kinase (n-C18:0), EC 2.7.1.107
   1,2-Diacyl-sn-glycerol (dioctadecanoyl, n-C18:0) + ATP -> ADP + H+ + 1,2-dioctadecanoyl-sn-glycerol 3-phosphate  (cytosol)
   Genes: SMB_RS06730

141. diacylglycerol kinase (n-C18:1), EC 2.7.1.107
   1,2-Diacyl-sn-glycerol (dioctadec-11-enoyl, n-C18:1) + ATP -> ADP + H+ + 1,2-dioctadec-11-enoyl-sn-glycerol 3-phosphate  (cytosol)
   Genes: SMB_RS06730

142. Glycerophosphodiester Phosphodiesterase (Glycerophosphocholine), EC 3.1.4.2, 3.1.4.46
   sn-Glycero-3-phosphocholine + H2O -> Choline + Glycerol 3-phosphate + H+  (cytosol)
   Genes: SMB_RS02370 or SMB_RS19245

143. anteisopentadecanoyl-Diacylglycerol kinase, EC 2.7.1.107
   1,2-Dianteisopentadecanoyl-sn-glycerol + ATP -> ADP + H+ + 1,2-dianteisopentadecanoyl-sn-glycerol 3-phosphate (12-methyl-tetradecanoyl, anteiso-C15)  (cytosol)
   Genes: SMB_RS06730

144. isohexadecanoyl-Diacylglycerol kinase, EC 2.7.1.107
   1,2-Diisohexadecanoyl-sn-glycerol + ATP -> ADP + H+ + 1,2-diisohexadecanoyl-sn-glycerol 3-phosphate (14-methyl-pentadecanoyl, iso-C16)  (cytosol)
   Genes: SMB_RS06730

145. isopentadecanoyl-Diacylglycerol kinase, EC 2.7.1.107
   1,2-Diisopentadecanoyl-sn-glycerol + ATP -> ADP + H+ + 1,2-diisopentadecanoyl-sn-glycerol 3-phosphate (13-methyl-tetradecanoyl, iso-C15)  (cytosol)
   Genes: SMB_RS06730

146. isotetradecanoyl-Diacylglycerol kinase, EC 2.7.1.107
   1,2-Diisotetradecanoyl-sn-glycerol + ATP -> ADP + H+ + 1,2-diisotetradecanoyl-sn-glycerol 3-phosphate (12-methyl-tridecanoyl, iso-C14)  (cytosol)
   Genes: SMB_RS06730

147. Lysophospholipase L1 (2-acylglycerophosphoethanolamine, n-C12:0), EC 3.1.1.5
   1-Acyl-sn-glycero-3-phosphoethanolamine (n-C12:0) + H2O -> laurate + sn-Glycero-3-phosphoethanolamine + H+  (cytosol)
   Genes: SMB_RS19840 or SMB_RS11490

148. Glycerophosphodiester phosphodiesterase (Glycerophosphoethanolamine), EC 3.1.4.46
   sn-Glycero-3-phosphoethanolamine + H2O -> Ethanolamine + Glycerol 3-phosphate + H+  (cytosol)
   Genes: SMB_RS19245 or SMB_RS02370

149. Lysophospholipase L1 (2-acylglycerophosphoethanolamine, n-C14:0), EC 3.1.1.5
   1-Acyl-sn-glycero-3-phosphoethanolamine (n-C14:0) + H2O -> sn-Glycero-3-phosphoethanolamine + H+ + tetradecanoate (n-C14:0)  (cytosol)
   Genes: SMB_RS19840 or SMB_RS11490

150. Lysophospholipase L1 (2-acylglycerophosphoethanolamine, n-C14:1), EC 3.1.1.5
   1-Acyl-sn-glycero-3-phosphoethanolamine (n-C14:1) + H2O -> sn-Glycero-3-phosphoethanolamine + H+ + tetradecenoate (n-C14:1)  (cytosol)
   Genes: SMB_RS19840 or SMB_RS11490

151. Lysophospholipase L1 (2-acylglycerophosphoethanolamine, n-C16:0), EC 3.1.1.5
   1-Acyl-sn-glycero-3-phosphoethanolamine (n-C16:0) + H2O -> sn-Glycero-3-phosphoethanolamine + H+ + Hexadecanoate (n-C16:0)  (cytosol)
   Genes: SMB_RS19840 or SMB_RS11490

152. Lysophospholipase L1 (2-acylglycerophosphoethanolamine, n-C16:1), EC 3.1.1.5
   1-Acyl-sn-glycero-3-phosphoethanolamine (n-C16:1) + H2O -> sn-Glycero-3-phosphoethanolamine + H+ + Hexadecenoate (n-C16:1)  (cytosol)
   Genes: SMB_RS19840 or SMB_RS11490

153. Lysophospholipase L1 (2-acylglycerophosphoethanolamine, n-C18:0), EC 3.1.1.5
   1-Acyl-sn-glycero-3-phosphoethanolamine (n-C18:0) + H2O -> sn-Glycero-3-phosphoethanolamine + H+ + octadecanoate (n-C18:0)  (cytosol)
   Genes: SMB_RS19840 or SMB_RS11490

154. Lysophospholipase L1 (2-acylglycerophosphoethanolamine, n-C18:1), EC 3.1.1.5
   1-Acyl-sn-glycero-3-phosphoethanolamine (n-C18:1) + H2O -> sn-Glycero-3-phosphoethanolamine + H+ + octadecenoate (n-C18:1)  (cytosol)
   Genes: SMB_RS19840 or SMB_RS11490

155. Lysophospholipase L1 (2-acylglycerophosphoglycerol, n-C12:0), EC 3.1.1.5
   1-Acyl-sn-glycero-3-phosphoglycerol (n-C12:0) + H2O -> laurate + Glycerophosphoglycerol + H+  (cytosol)
   Genes: SMB_RS19840 or SMB_RS11490

156. Glycerophosphodiester phosphodiesterase (Glycerophosphoglycerol), EC 3.1.4.46
   Glycerophosphoglycerol + H2O -> Glycerol 3-phosphate + Glycerol + H+  (cytosol)
   Genes: SMB_RS19245 or SMB_RS02370

157. Lysophospholipase L1 (2-acylglycerophosphoglycerol, n-C14:0), EC 3.1.1.5
   1-Acyl-sn-glycero-3-phosphoglycerol (n-C14:0) + H2O -> Glycerophosphoglycerol + H+ + tetradecanoate (n-C14:0)  (cytosol)
   Genes: SMB_RS19840 or SMB_RS11490

158. Lysophospholipase L1 (2-acylglycerophosphoglycerol, n-C14:1), EC 3.1.1.5
   1-Acyl-sn-glycero-3-phosphoglycerol (n-C14:1) + H2O -> Glycerophosphoglycerol + H+ + tetradecenoate (n-C14:1)  (cytosol)
   Genes: SMB_RS19840 or SMB_RS11490

159. Lysophospholipase L1 (2-acylglycerophosphoglycerol, n-C16:0), EC 3.1.1.5
   1-Acyl-sn-glycero-3-phosphoglycerol (n-C16:0) + H2O -> Glycerophosphoglycerol + H+ + Hexadecanoate (n-C16:0)  (cytosol)
   Genes: SMB_RS19840 or SMB_RS11490

160. Lysophospholipase L1 (2-acylglycerophosphoglycerol, n-C16:1), EC 3.1.1.5
   1-Acyl-sn-glycero-3-phosphoglycerol (n-C16:1) + H2O -> Glycerophosphoglycerol + H+ + Hexadecenoate (n-C16:1)  (cytosol)
   Genes: SMB_RS19840 or SMB_RS11490

161. Lysophospholipase L1 (2-acylglycerophosphoglycerol, n-C18:0), EC 3.1.1.5
   1-Acyl-sn-glycero-3-phosphoglycerol (n-C18:0) + H2O -> Glycerophosphoglycerol + H+ + octadecanoate (n-C18:0)  (cytosol)
   Genes: SMB_RS19840 or SMB_RS11490

162. Lysophospholipase L1 (2-acylglycerophosphoglycerol, n-C18:1), EC 3.1.1.5
   1-Acyl-sn-glycero-3-phosphoglycerol (n-C18:1) + H2O -> Glycerophosphoglycerol + H+ + octadecenoate (n-C18:1)  (cytosol)
   Genes: SMB_RS19840 or SMB_RS11490

163. Lysophospholipase L2 (2-acylglycerophosphotidate, n-C12:0), EC 3.1.1.5
   2-dodecanoyl-sn-glycerol 3-phosphate + H2O -> laurate + Glycerol 3-phosphate + 2 H+  (cytosol)
   Genes: SMB_RS19840 or SMB_RS11490

164. Lysophospholipase L2 (2-acylglycerophosphotidate, n-C14:0), EC 3.1.1.5
   2-tetradecanoyl-sn-glycerol 3-phosphate + H2O -> Glycerol 3-phosphate + 2 H+ + tetradecanoate (n-C14:0)  (cytosol)
   Genes: SMB_RS19840 or SMB_RS11490

165. Lysophospholipase L2 (2-acylglycerophosphotidate, n-C14:1), EC 3.1.1.5
   2-tetradec-7-enoyl-sn-glycerol 3-phosphate + H2O -> Glycerol 3-phosphate + 2 H+ + tetradecenoate (n-C14:1)  (cytosol)
   Genes: SMB_RS19840 or SMB_RS11490

166. Lysophospholipase L2 (2-acylglycerophosphotidate, n-C16:0), EC 3.1.1.5
   2-hexadecanoyl-sn-glycerol 3-phosphate + H2O -> Glycerol 3-phosphate + 2 H+ + Hexadecanoate (n-C16:0)  (cytosol)
   Genes: SMB_RS19840 or SMB_RS11490

167. Lysophospholipase L2 (2-acylglycerophosphotidate, n-C16:1), EC 3.1.1.5
   2-hexadec-9-enoyl-sn-glycerol 3-phosphate + H2O -> Glycerol 3-phosphate + 2 H+ + Hexadecenoate (n-C16:1)  (cytosol)
   Genes: SMB_RS19840 or SMB_RS11490

168. Lysophospholipase L2 (2-acylglycerophosphotidate, n-C18:0), EC 3.1.1.5
   2-octadecanoyl-sn-glycerol 3-phosphate + H2O -> Glycerol 3-phosphate + 2 H+ + octadecanoate (n-C18:0)  (cytosol)
   Genes: SMB_RS19840 or SMB_RS11490

169. Lysophospholipase L2 (2-acylglycerophosphotidate, n-C18:1), EC 3.1.1.5
   2-octadec-11-enoyl-sn-glycerol 3-phosphate + H2O -> Glycerol 3-phosphate + 2 H+ + octadecenoate (n-C18:1)  (cytosol)
   Genes: SMB_RS19840 or SMB_RS11490

170. Lysophospholipase L2 (2-acylglycerophosphoethanolamine, n-C12:0), EC 3.1.1.5
   2-Acyl-sn-glycero-3-phosphoethanolamine (n-C12:0) + H2O -> laurate + sn-Glycero-3-phosphoethanolamine + H+  (cytosol)
   Genes: SMB_RS19840 or SMB_RS11490

171. Lysophospholipase L2 (2-acylglycerophosphoethanolamine, n-C14:0), EC 3.1.1.5
   2-Acyl-sn-glycero-3-phosphoethanolamine (n-C14:0) + H2O -> sn-Glycero-3-phosphoethanolamine + H+ + tetradecanoate (n-C14:0)  (cytosol)
   Genes: SMB_RS19840 or SMB_RS11490

172. Lysophospholipase L2 (2-acylglycerophosphoethanolamine, n-C14:1), EC 3.1.1.5
   2-Acyl-sn-glycero-3-phosphoethanolamine (n-C14:1) + H2O -> sn-Glycero-3-phosphoethanolamine + H+ + tetradecenoate (n-C14:1)  (cytosol)
   Genes: SMB_RS19840 or SMB_RS11490

173. Lysophospholipase L2 (2-acylglycerophosphoethanolamine, n-C16:0), EC 3.1.1.5
   2-Acyl-sn-glycero-3-phosphoethanolamine (n-C16:0) + H2O -> sn-Glycero-3-phosphoethanolamine + H+ + Hexadecanoate (n-C16:0)  (cytosol)
   Genes: SMB_RS19840 or SMB_RS11490

174. Lysophospholipase L2 (2-acylglycerophosphoethanolamine, n-C16:1), EC 3.1.1.5
   2-Acyl-sn-glycero-3-phosphoethanolamine (n-C16:1) + H2O -> sn-Glycero-3-phosphoethanolamine + H+ + Hexadecenoate (n-C16:1)  (cytosol)
   Genes: SMB_RS19840 or SMB_RS11490

175. Lysophospholipase L2 (2-acylglycerophosphoethanolamine, n-C18:0), EC 3.1.1.5
   2-Acyl-sn-glycero-3-phosphoethanolamine (n-C18:0) + H2O -> sn-Glycero-3-phosphoethanolamine + H+ + octadecanoate (n-C18:0)  (cytosol)
   Genes: SMB_RS19840 or SMB_RS11490

176. Lysophospholipase L2 (2-acylglycerophosphoethanolamine, n-C18:1), EC 3.1.1.5
   2-Acyl-sn-glycero-3-phosphoethanolamine (n-C18:1) + H2O -> sn-Glycero-3-phosphoethanolamine + H+ + octadecenoate (n-C18:1)  (cytosol)
   Genes: SMB_RS19840 or SMB_RS11490

177. Lysophospholipase L2 (2-acylglycerophosphoglycerol, n-C12:0), EC 3.1.1.5
   2-Acyl-sn-glycero-3-phosphoglycerol (n-C12:0) + H2O -> laurate + Glycerophosphoglycerol + H+  (cytosol)
   Genes: SMB_RS19840 or SMB_RS11490

178. Lysophospholipase L2 (2-acylglycerophosphoglycerol, n-C14:0), EC 3.1.1.5
   2-Acyl-sn-glycero-3-phosphoglycerol (n-C14:0) + H2O -> Glycerophosphoglycerol + H+ + tetradecanoate (n-C14:0)  (cytosol)
   Genes: SMB_RS19840 or SMB_RS11490

179. Lysophospholipase L2 (2-acylglycerophosphoglycerol, n-C14:1), EC 3.1.1.5
   2-Acyl-sn-glycero-3-phosphoglycerol (n-C14:1) + H2O -> Glycerophosphoglycerol + H+ + tetradecenoate (n-C14:1)  (cytosol)
   Genes: SMB_RS19840 or SMB_RS11490

180. Lysophospholipase L2 (2-acylglycerophosphoglycerol, n-C16:0), EC 3.1.1.5
   2-Acyl-sn-glycero-3-phosphoglycerol (n-C16:0) + H2O -> Glycerophosphoglycerol + H+ + Hexadecanoate (n-C16:0)  (cytosol)
   Genes: SMB_RS19840 or SMB_RS11490

181. Lysophospholipase L2 (2-acylglycerophosphoglycerol, n-C16:1), EC 3.1.1.5
   2-Acyl-sn-glycero-3-phosphoglycerol (n-C16:1) + H2O -> Glycerophosphoglycerol + H+ + Hexadecenoate (n-C16:1)  (cytosol)
   Genes: SMB_RS19840 or SMB_RS11490

182. Lysophospholipase L2 (2-acylglycerophosphoglycerol, n-C18:0), EC 3.1.1.5
   2-Acyl-sn-glycero-3-phosphoglycerol (n-C18:0) + H2O -> Glycerophosphoglycerol + H+ + octadecanoate (n-C18:0)  (cytosol)
   Genes: SMB_RS19840 or SMB_RS11490

183. Lysophospholipase L2 (2-acylglycerophosphoglycerol, n-C18:1), EC 3.1.1.5
   2-Acyl-sn-glycero-3-phosphoglycerol (n-C18:1) + H2O -> Glycerophosphoglycerol + H+ + octadecenoate (n-C18:1)  (cytosol)
   Genes: SMB_RS19840 or SMB_RS11490

Subsystem: Glycerophospholipid metabolism